One subsystem of Burkholderia cepacia R1808 SEED model (ModelSEED/ProjectNotebooks), a genome-scale metabolic model of Burkholderia cepacia: 4 reactions and 5 genes.

1. Acetyl-CoA:D-glucosamine-1-phosphate N-acetyltransferase, EC 2.3.1.157
   Acetyl-CoA + D-Glucosamine1-phosphate => CoA + H+ + N-Acetyl-D-glucosamine1-phosphate  (cytosol)
   Genes: peg.990

2. UTP:N-acetyl-alpha-D-glucosamine-1-phosphate uridylyltransferase, EC 2.7.7.23
   UTP + N-Acetyl-D-glucosamine1-phosphate <=> PPi + UDP-N-acetylglucosamine  (cytosol)
   Genes: peg.990

3. UDP-N-acetyl-D-glucosamine 2-epimerase, EC 5.1.3.14
   UDP-N-acetylglucosamine <=> UDP-N-acetyl-D-mannosamine  (cytosol)
   Genes: peg.1715 or peg.2345 or peg.67

4. D-Glucosamine 1-phosphate 1,6-phosphomutase, EC 5.4.2.10
   D-Glucosamine1-phosphate <=> D-Glucosamine phosphate  (cytosol)
   Genes: peg.4238

Subsystem: Sialic Acid Metabolism